Path2Models BMID000000140596: Purine metabolism
Organism: Olsenella uli (strain ATCC 49627 / DSM 7084 / CIP 109912 / JCM 12494 / VPI D76D-27C)
84 reactions and 81 genes.
The model assigns no subsystems; reactions are grouped by the KEGG pathway of their KEGG reaction, so a group may be only a fragment of its pathway. Arrows are two-way because the pipeline did not curate directions.

- pyruvate + ATP <-> H(+) + ADP + phosphoenolpyruvate in the intracellular. ATP:pyruvate 2-O-phosphotransferase (EC 2.7.1.40), encoded by pyk or MetaCyc_GHMD_558_MONOMER. KEGG R00200.
- H(+) + pyruvate + GTP <-> H(+) + GDP(2-) + phosphoenolpyruvate in the intracellular. GTP:pyruvate 2-O-phosphotransferase (EC 2.7.1.40), encoded by pyk. KEGG R00430.
- H(+) + IMP(2-) + L-aspartate(1-) + GTP <-> 2 H(+) + GDP(2-) + N(6)-(1,2-dicarboxylatoethyl)-AMP(4-) + phosphate in the intracellular. IMP:L-aspartate ligase (GDP-forming) (EC 6.3.4.4), encoded by OLSU_RS00170 or MetaCyc_GHMD_32_MONOMER. KEGG R01135.
- AMP + fumarate(2-) <-> N(6)-(1,2-dicarboxylatoethyl)-AMP(4-) in the intracellular. N6-(1,2-dicarboxyethyl)AMP AMP-lyase (fumarate-forming) (EC 4.3.2.2), encoded by purB or MetaCyc_GHMD_1817_MONOMER. KEGG R01083.
- H(+) + GMP(3-) + ATP <-> GDP(2-) + ADP in the intracellular. ATP:GMP phosphotransferase (EC 2.7.4.8), encoded by gmk or MetaCyc_GHMD_1011_MONOMER. KEGG R00332.
- A 3'-phosphopolynucleotide + phosphate <-> GDP(2-) + A 3'-phosphopolynucleotide in the intracellular. polyribonucleotide:phosphate guanylyltransferase (EC 2.7.7.8), encoded by OLSU_RS04845. KEGG R00439.
- A 3'-phosphopolynucleotide + phosphate <-> A 3'-phosphopolynucleotide + ADP in the intracellular. polyribonucleotide:phosphate adenylyltransferase (EC 2.7.7.8), encoded by OLSU_RS04845. KEGG R00437.
- ATP + A 3'-phosphopolynucleotide <-> diphosphate(3-) + A 3'-phosphopolynucleotide in the intracellular. ATP:polynucleotide adenylyltransferase (EC 2.7.7.19, 2.7.7.48, 2.7.7.6), encoded by OLSU_RS04935 or OLSU_RS07900 or OLSU_RS08085 or rpoB. KEGG R00435.
- A 3'-phosphopolynucleotide + GTP <-> diphosphate(3-) + A 3'-phosphopolynucleotide in the intracellular. GTP:RNA guanylyltransferase (DNA-directed) (EC 2.7.7.48, 2.7.7.6), encoded by OLSU_RS04935 or OLSU_RS07900 or OLSU_RS08085 or rpoB. KEGG R00441.
- H2O + L-glutamine zwitterion + 5-phosphoribosyl diphosphate <-> diphosphate(3-) + 5-phosphonato-D-ribosylaminium(1-) + L-glutamate in the intracellular. 5-phosphoribosylamine:diphosphate phospho-alpha-D-ribosyltransferase (glutamate-amidating) (EC 2.4.2.14), encoded by purF or MetaCyc_GHMD_40_MONOMER. KEGG R01072.
- H2O + 5'-xanthylate(2-) + ATP + L-glutamine zwitterion <-> 2 H(+) + diphosphate(3-) + GMP(3-) + AMP + L-glutamate in the intracellular. Xanthosine-5'-phosphate:L-glutamine amido-ligase (AMP-forming) (EC 6.3.4.1, 6.3.5.2), encoded by guaA or MetaCyc_GHMD_209_MONOMER. KEGG R01231.
- H2O + ATP + L-glutamine zwitterion + N(2)-formyl-N(1)-(5-phospho-D-ribosyl)glycinamide(2-) <-> H(+) + 2-(Formamido)-N1-(5-prime-phosphoribosyl)acetamidine + ADP + L-glutamate + phosphate in the intracellular. 5'-Phosphoribosylformylglycinamide:L-glutamine amido-ligase (ADP-forming) (EC 6.3.5.3), encoded by OLSU_RS07785 or MetaCyc_GHMD_1594_MONOMER. KEGG R04463.
- H(+) + ATP + 2-(Formamido)-N1-(5-prime-phosphoribosyl)acetamidine <-> H(+) + 5-amino-1-(5-phosphonato-D-ribosyl)imidazol-3-ium + ADP + phosphate in the intracellular. 2-(Formamido)-N1-(5-phosphoribosyl)acetamidine cyclo-ligase (ADP-forming) (EC 6.3.3.1), encoded by purM or MetaCyc_GHMD_41_MONOMER. KEGG R04208.
- 2 H(+) + 5-carboxylatoamino-1-(5-O-phosphonato-D-ribosyl)imidazole(3-) + ADP + phosphate <-> ATP + 5-amino-1-(5-phosphonato-D-ribosyl)imidazol-3-ium + bicarbonate in the intracellular. 5-amino-1-(5-phospho-D-ribosyl)imidazole:carbon-dioxide ligase (ADP-forming) (EC 6.3.4.18), no gene assigned. KEGG R07404.
- 2 H(+) + 5-amino-1-(5-phosphonato-D-ribosyl)imidazole-4-carboxylate <-> CO(2) + 5-amino-1-(5-phosphonato-D-ribosyl)imidazol-3-ium in the intracellular. 1-(5-phospho-D-ribosyl)-5-amino-4-imidazolecarboxylate carboxy-lyase (EC 4.1.1.21), encoded by MetaCyc_GHMD_38_MONOMER. KEGG R04209.
- 2 H(+) + carbamoyl phosphate(2-) + ADP <-> CO(2) + NH4(+) + ATP in the intracellular. ATP:carbamate phosphotransferase (EC 2.7.2.2), encoded by arcC or MetaCyc_GHMD_1796_MONOMER. KEGG R00150.
- H(+) + adenine + H2O <-> NH4(+) + hypoxanthine in the intracellular. Adenine aminohydrolase (EC 3.5.4.2), encoded by OLSU_RS08670 or MetaCyc_GHMD_1779_MONOMER. KEGG R01244.
- hypoxanthine + 2-deoxy-alpha-D-ribose 1-phosphate(2-) <-> phosphate + 2'-deoxyinosine in the intracellular. Deoxyinosine:orthophosphate ribosyltransferase (EC 2.4.2.1, 2.4.2.4), encoded by deoD or OLSU_RS07105. KEGG R02748.
- H(+) + H2O + 2'-deoxyadenosine <-> NH4(+) + 2'-deoxyinosine in the intracellular. Deoxyadenosine aminohydrolase (EC 3.5.4.17, 3.5.4.4), no gene assigned. KEGG R02556.
- 2 H(+) + diphosphate(3-) + GMP(3-) + AMP <-> NH4(+) + 5'-xanthylate(2-) + ATP in the intracellular. Xanthosine-5'-phosphate:ammonia ligase (AMP-forming) (EC 6.3.4.1, 6.3.5.2), encoded by guaA or MetaCyc_GHMD_209_MONOMER. KEGG R01230.
- H(+) + H2O + adenosine <-> NH4(+) + inosine in the intracellular. Adenosine aminohydrolase (EC 3.5.4.4), no gene assigned. KEGG R01560.
- inosine + phosphate <-> IMP(2-) + H2O in the intracellular. Inosine 5'-monophosphate phosphohydrolase (EC 3.1.3.1, 3.1.3.31, 3.1.3.5), encoded by yfbR. KEGG R01126.
- H(+) + NADH(2-) + 5'-xanthylate(2-) <-> IMP(2-) + H2O + NAD(+) in the intracellular. IMP:NAD+ oxidoreductase (EC 1.1.1.205), encoded by OLSU_RS05200 or MetaCyc_GHMD_1063_MONOMER. KEGG R01130.
- hypoxanthine + 5-phosphoribosyl diphosphate <-> diphosphate(3-) + IMP(2-) in the intracellular. IMP:diphosphate phospho-D-ribosyltransferase (EC 2.4.2.8), encoded by hpt or MetaCyc_GHMD_97_MONOMER. KEGG R01132.
- H2O + ITP(3-) <-> H(+) + diphosphate(3-) + IMP(2-) in the intracellular. Inosine 5'-triphosphate pyrophosphohydrolase (EC 3.6.1.-, 3.6.1.19, 3.6.1.8), encoded by rdgB. KEGG R00720.
- IMP(2-) + H2O <-> 5-formamido-1-(5-phospho-D-ribosyl)imidazole-4-carboxamide(2-) in the intracellular. IMP 1,2-hydrolase (decyclizing) (EC 2.1.2.3, 3.5.4.10), encoded by OLSU_RS01685 or MetaCyc_GHMD_347_MONOMER or MetaCyc_GHMD_346_MONOMER. KEGG R01127.
- 10-formyltetrahydrofolate(2-) + 5-amino-1-(5-phospho-D-ribosyl)imidazole-4-carboxamide(2-) <-> 5-formamido-1-(5-phospho-D-ribosyl)imidazole-4-carboxamide(2-) + (6S)-5,6,7,8-tetrahydrofolate in the intracellular. 10-Formyltetrahydrofolate:5'-phosphoribosyl-5-amino-4-imidazolecarboxamide formyltransferase (EC 2.1.2.3), encoded by OLSU_RS01685 or purN or OLSU_RS03950 or MetaCyc_GHMD_346_MONOMER. KEGG R04560.
- ATP + 5-amino-1-(5-phospho-D-ribosyl)imidazole-4-carboxamide(2-) + formate <-> 5-formamido-1-(5-phospho-D-ribosyl)imidazole-4-carboxamide(2-) + ADP + phosphate in the intracellular. 5-formaminoimidazole-4-carboxamide-1-beta-D-ribofuranosyl 5'-monophosphate synthetase (EC 6.3.4.-), encoded by OLSU_RS01685. KEGG R06975.
- H(+) + N(2)-formyl-N(1)-(5-phospho-D-ribosyl)glycinamide(2-) + (6S)-5,6,7,8-tetrahydrofolate <-> 10-formyltetrahydrofolate(2-) + N(1)-(5-phospho-D-ribosyl)glycinamide(1-) in the intracellular. 10-Formyltetrahydrofolate:5'-phosphoribosylglycinamide formyltransferase (EC 2.1.2.2), encoded by purN or OLSU_RS01685 or OLSU_RS03950 or MetaCyc_GHMD_42_MONOMER. KEGG R04325.
- H(+) + N(1)-(5-phospho-D-ribosyl)glycinamide(1-) + ADP + phosphate <-> glycine + ATP + 5-phosphonato-D-ribosylaminium(1-) in the intracellular. 5-Phospho-D-ribosylamine:glycine ligase (ADP-forming) (EC 6.3.4.13), encoded by purD or MetaCyc_GHMD_34_MONOMER. KEGG R04144.
- hypoxanthine + D-ribose 5-phosphate <-> IMP(2-) + H2O in the intracellular. 5'-Inosinate phosphoribohydrolase (EC 3.2.2.12), encoded by hpt. KEGG R01128.
- diphosphate(3-) + DNA <-> dATP + DNA in the intracellular. Deoxyadenosine 5'-triphosphate:DNA deoxynucleotidyltransferase (DNA-directed) (EC 2.7.7.7), encoded by dnaE or holA or polA or OLSU_RS07225 or dnaX or dnaN. KEGG R00375.
- thioredoxin + ATP <-> thioredoxin disulfide + H2O + dATP in the intracellular. 2'-Deoxyadenosine 5'-triphosphate:oxydized-thioredoxin 2'-oxidoreductase (EC 1.17.4.2), encoded by nrdD. KEGG R02014.
- pyruvate + dATP <-> H(+) + dADP + phosphoenolpyruvate in the intracellular. dATP:pyruvate 2-O-phosphotransferase (EC 2.7.1.40), encoded by pyk. KEGG R01138.
- dADP + ADP <-> ATP + dAMP in the intracellular. ATP:dAMP phosphotransferase (EC 2.7.4.11, 2.7.4.3), encoded by OLSU_RS07935. KEGG R01547.
- H2O + dAMP <-> 2'-deoxyadenosine + phosphate in the intracellular. 2'-Deoxyadenosine 5'-monophosphate phosphohydrolase (EC 3.1.3.5), encoded by yfbR. KEGG R02088.
- adenine + 2-deoxy-alpha-D-ribose 1-phosphate(2-) <-> 2'-deoxyadenosine + phosphate in the intracellular. Deoxyadenosine:orthophosphate ribosyltransferase (EC 2.4.2.1, 2.4.2.4), encoded by deoD or OLSU_RS07105. KEGG R02557.
- H(+) + dAMP + ADP <-> ATP + 2'-deoxyadenosine in the intracellular. ATP:deoxyadenosine 5'-phosphotransferase (EC 2.7.1.74, 2.7.1.76), encoded by yfbR. KEGG R02089.
- ATP + dADP <-> dATP + ADP in the intracellular. ATP:dADP phosphotransferase (EC 2.7.4.6), encoded by pyk. KEGG R01137.
- thioredoxin + ADP <-> thioredoxin disulfide + H2O + dADP in the intracellular. 2'-Deoxyadenosine 5'-diphosphate:oxidized-thioredoxin 2'-oxidoreductase (EC 1.17.4.1), no gene assigned. KEGG R02017.
- thioredoxin + GTP <-> thioredoxin disulfide + H2O + dGTP(3-) in the intracellular. 2'-Deoxyguanosine 5'-triphosphate:oxydized-thioredoxin 2'-oxidoreductase (EC 1.17.4.2), encoded by nrdD. KEGG R02020.
- diphosphate(3-) + DNA <-> dGTP(3-) + DNA in the intracellular. Deoxyguanosine 5'-triphosphate:DNA deoxynucleotidyltransferase (DNA-directed) (EC 2.7.7.7), encoded by dnaE or holA or polA or OLSU_RS07225 or dnaX or dnaN. KEGG R00376.
- H2O + dGTP(3-) <-> H(+) + triphosphate(4-) + 2'-deoxyguanosine in the intracellular. dGTP triphosphohydrolase (EC 3.1.5.1), encoded by OLSU_RS04410 or OLSU_RS05690 or MetaCyc_GHMD_905_MONOMER. KEGG R01856.
- guanine + 2-deoxy-alpha-D-ribose 1-phosphate(2-) <-> 2'-deoxyguanosine + phosphate in the intracellular. Deoxyguanosine:orthophosphate ribosyltransferase (EC 2.4.2.1, 2.4.2.4), encoded by deoD or OLSU_RS07105. KEGG R01969.
- H2O + dGMP(2-) <-> 2'-deoxyguanosine + phosphate in the intracellular. 2'-Deoxyguanosine 5'-monophosphate phosphohydrolase (EC 3.1.3.2, 3.1.3.31, 3.1.3.5, 3.1.3.6, 3.6.1.11), encoded by yfbR. KEGG R01968.
- H(+) + dGMP(2-) + ADP <-> ATP + 2'-deoxyguanosine in the intracellular. ATP:deoxyguanosine 5'-phosphotransferase (EC 2.7.1.113, 2.7.1.74), encoded by yfbR. KEGG R01967.
- H2O + dGTP(3-) <-> H(+) + diphosphate(3-) + dGMP(2-) in the intracellular. 2'-Deoxyguanosine 5'-triphosphate diphosphohydrolase (EC 3.5.4.25, 3.6.1.-, 3.6.1.19, 3.6.1.23, 3.6.1.55, 3.6.1.56), encoded by rdgB. KEGG R01855.
- dGDP + ADP <-> ATP + dGMP(2-) in the intracellular. ATP:dGMP phosphotransferase (EC 2.7.4.12, 2.7.4.8), encoded by gmk. KEGG R02090.
- adenine + 5-phosphoribosyl diphosphate <-> diphosphate(3-) + AMP in the intracellular. AMP:diphosphate phospho-D-ribosyltransferase (EC 2.4.2.7, 2.4.2.8), encoded by OLSU_RS04720 or MetaCyc_GHMD_967_MONOMER. KEGG R00190.
- 9H-xanthine + 5-phosphoribosyl diphosphate <-> diphosphate(3-) + 5'-xanthylate(2-) in the intracellular. XMP:pyrophosphate phosphoribosyltransferase (EC 2.4.2.22, 2.4.2.8), encoded by hpt or MetaCyc_GHMD_967_MONOMER. KEGG R02142.
- guanine + 5-phosphoribosyl diphosphate <-> diphosphate(3-) + GMP(3-) in the intracellular. GMP:diphosphate 5-phospho-alpha-D-ribosyltransferase (EC 2.4.2.22, 2.4.2.7, 2.4.2.8), encoded by hpt or OLSU_RS04720 or MetaCyc_GHMD_97_MONOMER. KEGG R01229.
- guanosine + phosphate <-> GMP(3-) + H2O in the intracellular. Guanosine 5'-monophosphate phosphohydrolase (EC 3.1.3.1, 3.1.3.2, 3.1.3.25, 3.1.3.31, 3.1.3.5, 3.1.3.6, 3.6.1.11), encoded by yfbR. KEGG R01227.
- H2O + GTP <-> H(+) + diphosphate(3-) + GMP(3-) in the intracellular. GTP diphosphohydrolase (diphosphate-forming) (EC 3.5.4.25, 3.6.1.19, 3.6.1.55, 3.6.1.8, 3.6.1.9), encoded by rdgB. KEGG R00426.
- H(+) + diphosphate(3-) + 5'-xanthylate(2-) <-> XTP(3-) + H2O in the intracellular. XTP pyrophosphohydrolase (EC 3.6.1.-, 3.6.1.19), encoded by rdgB. KEGG R02720.
- dITP + H2O <-> H(+) + diphosphate(3-) + dIMP in the intracellular. 2'-Deoxyinosine-5'-triphosphate pyrophosphohydrolase (EC 3.6.1.-, 3.6.1.19), encoded by rdgB. KEGG R03531.
- 5-phosphoribosyl diphosphate + 5-amino-4-imidazolecarboxyamide <-> diphosphate(3-) + 5-amino-1-(5-phospho-D-ribosyl)imidazole-4-carboxamide(2-) in the intracellular. 1-(5'-Phosphoribosyl)-5-amino-4-imidazolecarboxamide:pyrophosphate phosphoribosyltransferase (EC 2.4.2.7), encoded by OLSU_RS04720. KEGG R04378.
- (2S)-2-[5-amino-1-(5-O-phosphonato-beta-D-ribosyl)imidazole-4-carboxamido]succinate <-> 5-amino-1-(5-phospho-D-ribosyl)imidazole-4-carboxamide(2-) + fumarate(2-) in the intracellular. 1-(5'-Phosphoribosyl)-5-amino-4-(N-succinocarboxamide)-imidazole AMP-lyase (EC 4.3.2.2), encoded by purB or MetaCyc_GHMD_1817_MONOMER. KEGG R04559.
- H(+) + guanosine 3',5'-bis(diphosphate) + H2O <-> diphosphate(3-) + GDP(2-) in the intracellular. guanosine-3',5'-bis(diphosphate) 3'-diphosphohydrolase (EC 3.1.7.2), encoded by MetaCyc_GHMD_746_MONOMER. KEGG R00336.
- H(+) + GTP + ADP <-> ATP + GDP(2-) in the intracellular. ATP:GDP phosphotransferase (EC 2.7.4.6, 2.7.4.8), encoded by pyk. KEGG R00330.
- thioredoxin + GDP(2-) <-> thioredoxin disulfide + H2O + dGDP in the intracellular. 2'-Deoxyguanosine 5'-diphosphate:oxidized-thioredoxin 2'-oxidoreductase (EC 1.17.4.1), no gene assigned. KEGG R02019.
- pyruvate + dGTP(3-) <-> H(+) + dGDP + phosphoenolpyruvate in the intracellular. dGTP:pyruvate 2-O-phosphotransferase (EC 2.7.1.40), encoded by pyk. KEGG R01858.
- H(+) + ATP + dGDP <-> dGTP(3-) + ADP in the intracellular. ATP:dGDP phosphotransferase (EC 2.7.4.6), encoded by pyk. KEGG R01857.
- H(+) + H2O + GTP <-> H(+) + GDP(2-) + phosphate in the intracellular. GTP phosphohydrolase (EC 3.6.1.15, 3.6.1.3, 3.6.1.5, 3.6.5.-, 3.6.5.1, 3.6.5.2, 3.6.5.3, 3.6.5.4, 3.6.5.5, 3.6.5.6, 3.6.5.n1), encoded by MetaCyc_GHMD_560_MONOMER or MetaCyc_GHMD_942_MONOMER. KEGG R00335.
- H2O + 5'-xanthylate(2-) <-> xanthosine + phosphate in the intracellular. Xanthosine 5'-phosphate phosphohydrolase (EC 3.1.3.5), encoded by yfbR. KEGG R02719.
- 9H-xanthine + alpha-D-ribose 1-phosphate(2-) <-> xanthosine + phosphate in the intracellular. Xanthosine:orthophosphate ribosyltransferase (EC 2.4.2.-, 2.4.2.1), encoded by deoD or OLSU_RS07105 or MetaCyc_GHMD_198_MONOMER or MetaCyc_GHMD_1457_MONOMER or MetaCyc_GHMD_1495_MONOMER. KEGG R02297.
- H(+) + NADH(2-) + oxalurate <-> (-)-ureidoglycolate + NAD(+) in the intracellular. (S)-Ureidoglycolate:NAD+ oxidoreductase (EC 1.1.1.154), encoded by allD. KEGG R02935.
- H(+) + oxalurate + NADPH <-> (-)-ureidoglycolate + NADP(+) in the intracellular. (S)-Ureidoglycolate:NADP+ oxidoreductase (EC 1.1.1.154), encoded by allD or MetaCyc_GHMD_1415_MONOMER. KEGG R02936.
- hypoxanthine + alpha-D-ribose 1-phosphate(2-) <-> inosine + phosphate in the intracellular. inosine:phosphate alpha-D-ribosyltransferase (EC 2.4.2.1, 2.4.2.15, 2.4.2.44), encoded by deoD or OLSU_RS07105. KEGG R01863.
- H(+) + AMP + 5-phosphoribosyl diphosphate <-> ATP + D-ribose 5-phosphate in the intracellular. ATP:D-ribose-5-phosphate diphosphotransferase (EC 2.7.6.1), encoded by OLSU_RS07825 or MetaCyc_GHMD_1602_MONOMER. KEGG R01049.
- alpha-D-ribose 1-phosphate(2-) <-> D-ribose 5-phosphate in the intracellular. D-Ribose 1,5-phosphomutase (EC 5.4.2.2, 5.4.2.7), encoded by OLSU_RS00980 or OLSU_RS02860 or MetaCyc_GHMD_197_MONOMER. KEGG R01057.
- H2O + ADP-D-ribose <-> 2 H(+) + AMP + D-ribose 5-phosphate in the intracellular. ADP-ribose ribophosphohydrolase (EC 3.6.1.-, 3.6.1.13, 3.6.1.21, 3.6.1.53), encoded by OLSU_RS00185. KEGG R01054.
- H(+) + (2S)-2-[5-amino-1-(5-O-phosphonato-beta-D-ribosyl)imidazole-4-carboxamido]succinate + ADP + phosphate <-> ATP + L-aspartate(1-) + 5-amino-1-(5-phosphonato-D-ribosyl)imidazole-4-carboxylate in the intracellular. 1-(5-Phosphoribosyl)-5-amino-4-carboxyimidazole:L-aspartate ligase (ADP-forming) (EC 6.3.2.6), encoded by OLSU_RS08840 or MetaCyc_GHMD_1813_MONOMER. KEGG R04591.
- 5-amino-1-(5-phosphonato-D-ribosyl)imidazole-4-carboxylate <-> 5-carboxylatoamino-1-(5-O-phosphonato-D-ribosyl)imidazole(3-) in the intracellular. 5-carboxyamino-1-(5-phospho-D-ribosyl)imidazole carboxymutase (EC 5.4.99.18), encoded by purE or MetaCyc_GHMD_38_MONOMER. KEGG R07405.
- AMP + ATP <-> 2 ADP in the intracellular. ATP:AMP phosphotransferase (EC 2.7.4.3), encoded by OLSU_RS07935 or MetaCyc_GHMD_1624_MONOMER. KEGG R00127.
- H(+) + AMP + ADP <-> adenosine + ATP in the intracellular. ATP:adenosine 5'-phosphotransferase (EC 2.7.1.20, 2.7.1.74), encoded by OLSU_RS06240 or yfbR. KEGG R00185.
- adenosine + phosphate <-> AMP + H2O in the intracellular. Adenosine 5'-monophosphate phosphohydrolase (EC 3.1.3.1, 3.1.3.2, 3.1.3.31, 3.1.3.5, 3.1.3.6, 3.6.1.11, 3.6.1.5, 3.6.1.9), encoded by yfbR or OLSU_RS06240. KEGG R00183.
- adenosine + phosphate <-> adenine + alpha-D-ribose 1-phosphate(2-) in the intracellular. Adenosine:phosphate alpha-D-ribosyltransferase (EC 2.4.2.1, 2.4.2.28), encoded by deoD or OLSU_RS07105. KEGG R01561.
- H2O + adenosine <-> adenine + beta-D-ribose in the intracellular. Adenosine ribohydrolase (EC 3.2.2.1, 3.2.2.7, 3.2.2.8), encoded by deoD or OLSU_RS07105. KEGG R01245.
- guanine + alpha-D-ribose 1-phosphate(2-) <-> guanosine + phosphate in the intracellular. guanosine:phosphate alpha-D-ribosyltransferase (EC 2.4.2.1, 2.4.2.15), encoded by deoD or OLSU_RS07105 or MetaCyc_GHMD_198_MONOMER or MetaCyc_GHMD_1457_MONOMER or MetaCyc_GHMD_1495_MONOMER. KEGG R02147.
- ATP + ADP <-> ATP + ADP in the intracellular. ATP:ADP phosphatransferase (EC 2.4.2.12, 2.7.4.6, 3.6.4.10), encoded by pyk. KEGG R00124.
- H2O + ATP <-> H(+) + ADP + phosphate in the intracellular. ATP phosphohydrolase (EC 3.6.3.6), encoded by MetaCyc_GHMD_337_MONOMER or MetaCyc_GHMD_1171_MONOMER or MetaCyc_GHMD_1429_MONOMER or MetaCyc_GHMD_1725_MONOMER or MetaCyc_GHMD_1069_MONOMER or MetaCyc_GHMD_191_MONOMER. KEGG R00086.
- 2 H(+) + guanosine 3',5'-bis(diphosphate) + phosphate <-> H(+) + guanosine 3'-diphosphate 5'-triphosphate + H2O in the intracellular. guanosine 3'-diphosphate 5'-triphosphate 5'-phosphohydrolase (EC 3.6.1.11, 3.6.1.40), no gene assigned. KEGG R03409.
- H(+) + AMP + guanosine 3'-diphosphate 5'-triphosphate <-> ATP + GTP in the intracellular. ATP:GTP 3'-diphosphotransferase (EC 2.7.6.5), encoded by OLSU_RS03640 or MetaCyc_GHMD_746_MONOMER. KEGG R00429.
- oxalurate + phosphate <-> carbamoyl phosphate(2-) + oxamate in the intracellular. Carbamoyl-phosphate:oxamate carbamoyltransferase (EC 2.1.3.5), no gene assigned. KEGG R02937.

Genes: pyk, MetaCyc_GHMD_558_MONOMER, OLSU_RS07825, MetaCyc_GHMD_1602_MONOMER, OLSU_RS00980, OLSU_RS02860, MetaCyc_GHMD_197_MONOMER, allD, MetaCyc_GHMD_1415_MONOMER, purF, MetaCyc_GHMD_40_MONOMER, purD, MetaCyc_GHMD_34_MONOMER, purN, OLSU_RS01685, OLSU_RS03950, MetaCyc_GHMD_42_MONOMER, purM, MetaCyc_GHMD_41_MONOMER, MetaCyc_GHMD_346_MONOMER, purB, MetaCyc_GHMD_1817_MONOMER, OLSU_RS08840, MetaCyc_GHMD_1813_MONOMER, OLSU_RS04845, OLSU_RS04935, OLSU_RS07900, OLSU_RS08085, rpoB, nrdD, dnaE, holA, polA, OLSU_RS07225, dnaX, dnaN, OLSU_RS07935, MetaCyc_GHMD_1624_MONOMER, OLSU_RS00170, MetaCyc_GHMD_32_MONOMER, yfbR, OLSU_RS06240, OLSU_RS04720, MetaCyc_GHMD_967_MONOMER, deoD, OLSU_RS07105, MetaCyc_GHMD_198_MONOMER, MetaCyc_GHMD_1457_MONOMER, MetaCyc_GHMD_1495_MONOMER, OLSU_RS08670, MetaCyc_GHMD_1779_MONOMER, OLSU_RS05200, MetaCyc_GHMD_1063_MONOMER, guaA, MetaCyc_GHMD_209_MONOMER, hpt, MetaCyc_GHMD_97_MONOMER, gmk, MetaCyc_GHMD_1011_MONOMER, OLSU_RS03640, MetaCyc_GHMD_746_MONOMER, OLSU_RS07785, MetaCyc_GHMD_1594_MONOMER, rdgB, OLSU_RS04410, OLSU_RS05690, MetaCyc_GHMD_905_MONOMER, OLSU_RS00185, MetaCyc_GHMD_347_MONOMER, arcC, MetaCyc_GHMD_1796_MONOMER, purE, MetaCyc_GHMD_38_MONOMER, MetaCyc_GHMD_337_MONOMER, MetaCyc_GHMD_1171_MONOMER, MetaCyc_GHMD_1429_MONOMER, MetaCyc_GHMD_1725_MONOMER, MetaCyc_GHMD_1069_MONOMER, MetaCyc_GHMD_191_MONOMER, MetaCyc_GHMD_560_MONOMER, MetaCyc_GHMD_942_MONOMER